One subsystem of Path2Models BMID000000142557, a genome-scale metabolic model of Chlamydia psittaci WC: 14 reactions and 9 genes.
The model assigns no subsystems; reactions are grouped by the KEGG pathway of their KEGG reaction, so a group may be only a fragment of its pathway. Arrows are two-way because the pipeline did not curate directions.

1. R07600, EC 1.2.4.4
   H(+) + [Dihydrolipoyllysine-residue (2-methylpropanoyl)transferase] S-(2-methylpropanoyl)dihydrolipoyllysine + Thiamine diphosphate <-> 2-Methyl-1-hydroxypropyl-TPP + Enzyme N6-(lipoyl)lysine  (intracellular)
   Genes: B603_0363

2. R07599, EC 1.2.4.4
   2 H(+) + 3-methyl-2-oxobutanoate + Thiamine diphosphate <-> CO(2) + 2-Methyl-1-hydroxypropyl-TPP  (intracellular)
   Genes: B603_0363

3. R07603, EC 1.2.4.4
   2 H(+) + (S)-3-methyl-2-oxovalerate + Thiamine diphosphate <-> CO(2) + 2-Methyl-1-hydroxybutyl-TPP  (intracellular)
   Genes: B603_0363 or B603_1007

4. R07604, EC 1.2.4.4
   H(+) + [Dihydrolipoyllysine-residue (2-methylpropanoyl)transferase] S-(2-methylbutanoyl)dihydrolipoyllysine + Thiamine diphosphate <-> 2-Methyl-1-hydroxybutyl-TPP + Enzyme N6-(lipoyl)lysine  (intracellular)
   Genes: B603_0363 or B603_1007

5. enzyme N6-(dihydrolipoyl)lysine:NAD+ oxidoreductase, EC 1.8.1.4
   H(+) + NADH(2-) + Enzyme N6-(lipoyl)lysine <-> dihydrolipoylprotein + NAD(+)  (intracellular)
   Genes: B603_1007 or B603_0247 or B603_0464 or B603_0465 or B603_0363 or B603_0527 or B603_0528 or B603_0529

6. (S)-2-methylbutanoyl-CoA:enzyme N6-(dihydrolipoyl)lysine S-(2-methylbutanoyl)transferase, EC 2.3.1.168
   dihydrolipoylprotein + 2-methylbutanoyl-CoA <-> CoA + [Dihydrolipoyllysine-residue (2-methylpropanoyl)transferase] S-(2-methylbutanoyl)dihydrolipoyllysine  (intracellular)
   Genes: B603_0363 or B603_1007

7. (3R)-beta-leucine:NAD+ oxidoreductase(deaminating), EC 1.4.1.9
   H2O + (3R)-beta-leucine zwitterion + NAD(+) <-> H(+) + NADH(2-) + NH4(+) + 3-oxo-4-methylpentanoate  (intracellular)
   Genes: B603_0907

8. L-leucine:NAD+ oxidoreductase (deaminating), EC 1.4.1.9
   H(+) + NADH(2-) + NH4(+) + 4-methyl-2-oxopentanoate <-> L-leucine zwitterion + H2O + NAD(+)  (intracellular)
   Genes: B603_0907

9. L-Leucine:2-oxoglutarate aminotransferase, EC 2.6.1.42, 2.6.1.6, 2.6.1.67
   4-methyl-2-oxopentanoate + L-glutamate <-> L-leucine zwitterion + 2-oxoglutarate  (intracellular)
   Genes: B603_0907

10. L-Valine:2-oxoglutarate aminotransferase, EC 2.6.1.42, 2.6.1.6
   3-methyl-2-oxobutanoate + L-glutamate <-> L-valine zwitterion + 2-oxoglutarate  (intracellular)
   Genes: B603_0907

11. L-Isoleucine:2-oxoglutarate aminotransferase, EC 2.6.1.42, 2.6.1.67
   2-oxoglutarate + L-isoleucine zwitterion <-> (S)-3-methyl-2-oxovalerate + L-glutamate  (intracellular)
   Genes: B603_0907

12. L-Valine:NAD+ oxidoreductase(deaminating), EC 1.4.1.23, 1.4.1.9
   H(+) + NADH(2-) + NH4(+) + 3-methyl-2-oxobutanoate <-> L-valine zwitterion + H2O + NAD(+)  (intracellular)
   Genes: B603_0907

13. R07602, EC 1.2.4.4
   H(+) + [Dihydrolipoyllysine-residue (2-methylpropanoyl)transferase] S-(3-methylbutanoyl)dihydrolipoyllysine + Thiamine diphosphate <-> 3-Methyl-1-hydroxybutyl-TPP + Enzyme N6-(lipoyl)lysine  (intracellular)
   Genes: B603_0363

14. R07601, EC 1.2.4.4
   2 H(+) + 4-methyl-2-oxopentanoate + Thiamine diphosphate <-> CO(2) + 3-Methyl-1-hydroxybutyl-TPP  (intracellular)
   Genes: B603_0363

Genes: B603_1007, B603_0247, B603_0464, B603_0465, B603_0363, B603_0527, B603_0528, B603_0529, B603_0907

Subsystem: Valine, leucine and isoleucine degradation